One subsystem of BackhedF 2015 SID1 4M bin 20 (danielan49378-dotcom/spatial-dfba-microbiome), a genome-scale metabolic model of an organism or community that the file does not name: 3 reactions and 5 genes.
The model file names no subsystems; reactions are grouped by the subsystem or pathway that their identifiers have in BiGG, VMH, KEGG or MetaCyc, so a group may be only a fragment of its pathway.

- D-Fructose 6-phosphate + Hydrogenphosphate → Acetyl phosphate + D-Erythrose 4-phosphate + Water in the cytosol. D-Fructose-6-phosphate D-erythrose-4-phosphate-lyase, encoded by BackhedF_2015__SID1_4M__bin.20.fa.RAST.CDS.754 or BackhedF_2015__SID1_4M__bin.20.fa.RAST.CDS.106.
- Water + Mannotriose (beta-1,4) ⇌ D-Galactose + Melibiose in the cytosol. Alpha-galactosidase (EC 3.2.1.22), encoded by BackhedF_2015__SID1_4M__bin.20.fa.RAST.CDS.864 or BackhedF_2015__SID1_4M__bin.20.fa.RAST.CDS.1088.
- D-Fructose 1-phosphate ⇌ Dihydroxyacetone phosphate + D-Glyceraldehyde in the cytosol. D-Fructose 1-Phosphate D-Glyceraldehyde-3-Phosphate-Lyase (EC 4.1.2.13), encoded by BackhedF_2015__SID1_4M__bin.20.fa.RAST.CDS.1649.

Subsystem: Fructose and mannose metabolism